MJR8396C (wtscott31/megasphaera-mjr8396c-gem): pyruvate fermentation to ethanol I
Organism: an organism or community that the file does not name
22 reactions and 8 genes.

1. Acetyl-CoA:formate C-acetyltransferase, EC 2.3.1.54
   Pyruvate + CoA → Acetyl-CoA + Formate  (cytosol)
   Genes: KQ958150_1_16 or KQ958195_1_25
   KEGG R00212; MetaNetX MNXR102514

2. acetaldehyde:NAD+ oxidoreductase (CoA-acetylating), EC 1.2.1.10
   NAD + CoA + Acetaldehyde ⇌ H+ + NADH + Acetyl-CoA  (cytosol)
   Genes: KQ958150_1_6
   KEGG R00228; MetaNetX MNXR95210

3. Ethanol:NAD+ oxidoreductase, EC 1.1.1.1
   NAD + Ethanol ⇌ H+ + NADH + Acetaldehyde  (cytosol)
   Genes: KQ958206_1_190
   KEGG R00754; MetaNetX MNXR95725

4. Glycerol:NAD+ oxidoreductase, EC 1.1.1.21
   NAD + Glycerol ⇌ H+ + NADH + D-Glyceraldehyde  (cytosol)
   Genes: KQ958145_1_23 or KQ958145_1_24 or KQ958172_1_21 or KQ958206_1_190 or KQ958211_1_16
   KEGG R01036; MetaNetX MNXR95709

5. butanal:NAD+ oxidoreductase (CoA-acylating), EC 1.2.1.10
   NAD + CoA + Butanal ⇌ H+ + NADH + Butyryl-CoA  (cytosol)
   Genes: KQ958150_1_6
   KEGG R01172; MetaNetX MNXR96320

6. Retinol:NAD+ oxidoreductase, EC 1.1.1.1
   NAD + Retinol ⇌ H+ + NADH + Retinal  (cytosol)
   Genes: KQ958206_1_190
   KEGG R02124; MetaNetX MNXR103439

7. (R)-Mevalonate:NAD+ oxidoreductase, EC 1.1.1.1
   NADH + Mevaldate → NAD + Mevalonic acid  (cytosol)
   Genes: KQ958206_1_190
   KEGG R02246; MetaNetX MNXR107403

8. Propane-1,3-diol:NAD+ 1-oxidoreductase, EC 1.1.1.1
   H+ + NADH + Propanal ⇌ NAD + Optal  (cytosol)
   Genes: KQ958206_1_190
   KEGG R02377; MetaNetX MNXR95727

9. Phenylethylalcohol:NAD+ oxidoreductase, EC 1.1.1.1
   NAD + 2-phenylethanol ⇌ H+ + NADH + alpha-Tolualdehyde  (cytosol)
   Genes: KQ958206_1_190
   KEGG R02611; MetaNetX MNXR95722

10. 4-Hydroxyphenylethanol:NAD+ oxidoreductase, EC 1.1.1.1
   NAD + Tyrosol ⇌ H+ + NADH + 4-Hydroxyphenylacetaldehyde  (cytosol)
   Genes: KQ958206_1_190
   KEGG R04304; MetaNetX MNXR108795

11. rxn03282, EC 1.1.1.1
   NAD + 5beta-Cholestane-3alpha,7alpha,26-triol ⇌ H+ + NADH + 3alpha,7alpha-Dihydroxy-5beta-cholestan-26-al  (cytosol)
   Genes: KQ958206_1_190
   KEGG R04805; MetaNetX MNXR109129

12. 3,4-Dihydroxyphenylethyleneglycol:NAD+ oxidoreductase, EC 1.1.1.1
   NAD + 3,4-Dihydroxyphenylethyleneglycol ⇌ H+ + NADH + 3,4-Dihydroxymandelaldehyde  (cytosol)
   Genes: KQ958206_1_190
   KEGG R04880; MetaNetX MNXR94833

13. 3-Methylbutanol:NAD(P) oxidoreductase, EC 1.1.1.1
   NAD + Isoamyl alcohol ⇌ H+ + NADH + 3-Methylbutanal  (cytosol)
   Genes: KQ958206_1_190
   MetaNetX MNXR95720

14. 1-hydroxymethylnaphthalene:NAD+ oxidoreductase, EC 1.1.1.1
   NAD + 1-Naphthalenemethanol ⇌ H+ + NADH + 1-Naphthaldehyde  (cytosol)
   Genes: KQ958206_1_190
   KEGG R06917; MetaNetX MNXR110642

15. (2-naphthyl)methanol:NAD+ oxidoreductase, EC 1.1.1.1
   NAD + (2-Naphthyl)methanol ⇌ H+ + NADH + 2-Naphthaldehyde  (cytosol)
   Genes: KQ958206_1_190
   KEGG R06927; MetaNetX MNXR110652

16. propanoyl-CoA:formate C-propanoyltransferase, EC 2.3.1.54
   CoA + 2-Oxobutyrate → Formate + Propionyl-CoA  (cytosol)
   KEGG R06987; MetaNetX MNXR102135

17. Trichloroethanol:NAD+ oxidoreductase, EC 1.1.1.1
   H+ + NADH + Chloral hydrate → H2O + NAD + Trichloroethanol  (cytosol)
   Genes: KQ958206_1_190
   KEGG R07105; MetaNetX MNXR110813

18. alcophosphamide:NAD+ oxidoreductase, EC 1.1.1.1
   H+ + NADH + Aldophosphamide ⇌ NAD + Alcophosphamide  (cytosol)
   Genes: KQ958206_1_190
   KEGG R08281; MetaNetX MNXR111836

19. 2-phenyl-1,3-propanediol monocarbamate:NAD+ oxidoreductase, EC 1.1.1.1
   NAD + 2-Phenyl-1,3-propanediol monocarbamate ⇌ H+ + NADH + 3-Carbamoyl-2-phenylpropionaldehyde  (cytosol)
   Genes: KQ958206_1_190
   KEGG R08306; MetaNetX MNXR111858

20. 4-hydroxy-5-phenyltetrahydro-1,3-oxazin-2-one:NAD+ oxidoreductase, EC 1.1.1.1
   NAD + 4-Hydroxy-5-phenyltetrahydro-1,3-oxazin-2-one ⇌ H+ + NADH + 5-Phenyl-1,3-oxazinane-2,4-dione  (cytosol)
   Genes: KQ958206_1_190
   KEGG R08310; MetaNetX MNXR111862

21. trans-3-Chloro-2-propene-1-ol:NAD+ oxidoreductase, EC 1.1.1.1
   NAD + trans-3-Chloro-2-propene-1-ol ⇌ H+ + NADH + 3-Chloroallyl aldehyde  (cytosol)
   Genes: KQ958206_1_190
   KEGG R05233; MetaNetX MNXR109409

22. cis-3-Chloro-2-propene-1-ol:NAD+ oxidoreductase, EC 1.1.1.1
   NAD + cis-3-Chloro-2-propene-1-ol ⇌ H+ + NADH + cis-3-Chloroallyl aldehyde  (cytosol)
   Genes: KQ958206_1_190
   KEGG R05234; MetaNetX MNXR109410

Genes: KQ958150_1_16, KQ958195_1_25, KQ958150_1_6, KQ958206_1_190, KQ958145_1_23, KQ958145_1_24, KQ958172_1_21, KQ958211_1_16